One subsystem of AGORA2 Salmonella enterica subsp enterica serovar Paratyphi A str JX05 19, a genome-scale metabolic model of Salmonella enterica subsp enterica serovar Paratyphi A str JX05 19, version 2.01: 10 reactions and 15 genes.

reaction | equation | compartment | EC | gene rule | PMID
S Propane 1 2 diol dehydratase | (S)-propane-1,2-diol → H2O + Propanal | cytosol | 4.2.1.28 | JXSPA_RS10615 or JXSPA_RS10605 or JXSPA_RS10610 | -
Acetoacetyl Coenzyme A:Acetate Coa-Transferase | Acetoacetate + ATP + CoA → Acetoacetyl-CoA + AMP + Diphosphate | cytosol | 6.2.1.16 | JXSPA_RS11610 and unknown gene | -
2-Oxobutanoate formate lyase | 2-Oxobutanoate + CoA → Formate + Propanoyl-CoA | cytosol | 2.3.1.54 | (JXSPA_RS15480 or JXSPA_RS15075 or JXSPA_RS20945) or JXSPA_RS20945 | -
2-Methylcitrate Synthase | H2O + Oxaloacetate + Propanoyl-CoA → 2-methylcitrate(3-) + CoA + H+ | cytosol | 2.3.3.5 | JXSPA_RS17510 | -
2-methylcitrate dehydratase | 2-methylcitrate(3-) → (Z)-but-2-ene-1,2,3-tricarboxylate + H2O | cytosol | 4.2.1.79 | JXSPA_RS17505 | -
2-methylisocitrate dehydratase | (Z)-but-2-ene-1,2,3-tricarboxylate + H2O → (2S,3R)-3-hydroxybutane-1,2,3-tricarboxylate | cytosol | 4.2.1.99 | - | -
methylisocitrate lyase | (2S,3R)-3-hydroxybutane-1,2,3-tricarboxylate ⇌ Pyruvate + Succinate | cytosol | 4.1.3.30 | JXSPA_RS17515 | -
Phosphate acetyltransferase | phosphate + Propanoyl-CoA → CoA + Propanoyl phosphate | cytosol | 2.3.1.8 | JXSPA_RS09300 | -
Propionate kinase | ADP + Propanoyl phosphate ⇌ ATP + Propionate | cytosol | 2.7.2.1 | (JXSPA_RS09305 or JXSPA_RS20950) or JXSPA_RS20950 or JXSPA_RS10535 | -
Acetate Coenzyme A Ligase (ADP-Forming) | ATP + CoA + Propionate → ADP + phosphate + Propanoyl-CoA | cytosol | 6.2.1.13 | JXSPA_RS25445 and unknown gene | -

Subsystem: Propanoate metabolism